A KEGG organism pathway
Organism: Bartonella sp. A1379B (Prokaryotes > Bacteria > Alphaproteobacteria > Bartonella)
The steps and any description are KEGG's general ones. This genome's genes are matched to them by orthology.

## Reactions
- D-Fructose 1,6-bisphosphate => D-Fructose 6-phosphate. D-Fructose 1,6-bisphosphate + H2O <=> D-Fructose 6-phosphate + Orthophosphate (R00762, EC 3.1.3.11). Catalysed by fructose-1,6-bisphosphatase II / sedoheptulose-1,7-bisphosphatase: BA1379B_006190.
- D-Fructose 1,6-bisphosphate <=> D-Glyceraldehyde 3-phosphate. D-Fructose 1,6-bisphosphate <=> Glycerone phosphate + D-Glyceraldehyde 3-phosphate (R01068, EC 4.1.2.13). Catalysed by fructose-bisphosphate aldolase, class I: BA1379B_011050.
- D-Glyceraldehyde 3-phosphate <=> Glycerone phosphate (R01015, EC 5.3.1.1). Catalysed by triosephosphate isomerase (TIM): BA1379B_006860.
- D-Fructose 1-phosphate <=> Glycerone phosphate + D-Glyceraldehyde (R02568, EC 4.1.2.13). Catalysed by fructose-bisphosphate aldolase, class I: BA1379B_011050.

This pathway is Fructose and mannose metabolism - Bartonella sp. A1379B.
KEGG pathway bara00051
Class: Metabolism > Carbohydrate metabolism
